Cysteine and methionine metabolism in Veillonella dispar
Subsystem of 39778.224 (emmamglass/PATHGENN), a genome-scale metabolic model of Veillonella dispar. It holds 30 reactions and 36 genes.
The model file names no subsystems; reactions are grouped by the subsystem or pathway that their identifiers have in BiGG, VMH, KEGG or MetaCyc, so a group may be only a fragment of its pathway.
The model names genes by KEGG entries, such as vdn:NCTC11831_01647. These are probably homologs, not this organism's own genes.

1. L-Serine hydro-lyase (deaminating), EC 4.3.1.17
   L-Serine <=> Dehydroalanine + H2O  (cytosol)
   Genes: vdn:NCTC11831_01647 or vdn:NCTC11831_01646

2. Homoserine O-Succinyltransferase, EC 2.3.1.46
   L-Homoserine + Succinyl-CoA => O-Succinyl-L-homoserine + CoA  (cytosol)
   Genes: vdn:NCTC11831_00254

3. METBALT-RXN, EC 2.5.1.48, 4.3.1.-
   H2O + O-Succinyl-L-homoserine => NH3 + Succinate + H+ + 2-Oxobutyrate  (cytosol)
   Genes: vdn:NCTC11831_00252

4. O-Succinylhomoserine (Thiol)-Lyase, EC 2.5.1.48, 4.2.99.9
   L-Cysteine + O-Succinyl-L-homoserine => Succinate + H+ + (2R)-2-azaniumyl-4-{[(2R)-2-azaniumyl-2-carboxylatoethyl]sulfanyl}butanoate  (cytosol)
   Genes: vdn:NCTC11831_00252

5. Beta-cystathionase, EC 4.4.1.8
   (2R)-2-azaniumyl-4-{[(2R)-2-azaniumyl-2-carboxylatoethyl]sulfanyl}butanoate + H2O => NH3 + Pyruvate + Homocysteine  (cytosol)
   Genes: vdn:NCTC11831_00253 or vdn:NCTC11831_01883

6. L-Cystine L-Cysteine-Lyase (Deaminating), EC 4.4.1.1, 4.4.1.8
   L-Cystine + H2O <=> Thiocysteine + NH3 + Pyruvate  (cytosol)
   Genes: vdn:NCTC11831_00253 or vdn:NCTC11831_01883

7. 3-Mercaptopyruvate:cyanide sulfurtransferase, EC 2.8.1.2
   Sulfite + Mercaptopyruvate <=> Pyruvate + H2S2O3  (cytosol)
   Genes: ipo:Ilyop_2771 or vdn:NCTC11831_01682

8. ADENOSYLHOMOCYSTEINASE-RXN, EC 3.3.1.1
   H2O + S-Adenosyl-homocysteine <=> Homocysteine + Adenosine  (cytosol)
   Genes: vdn:NCTC11831_01000

9. 5-Methyltetrahydrofolate:L-homocysteine S-methyltransferase, EC 2.1.1.13
   Homocysteine + 5-Methyltetrahydrofolate <=> L-Methionine + Tetrahydrofolate  (cytosol)
   Genes: eel:EUBELI_01383 or daa:AKL17_2636 or vdn:NCTC11831_02009

10. Methionine Adenosyltransferase, EC 2.5.1.6
   H2O + ATP + L-Methionine => Phosphate + PPi + S-Adenosyl-L-methionine + H+  (cytosol)
   Genes: vdn:NCTC11831_01100

11. DNA (cytosine-5-)-methyltransferase, EC 2.1.1.37
   DNA cytosine + S-Adenosyl-L-methionine <=> DNA 5-methylcytosine + S-Adenosyl-homocysteine + H+  (cytosol)
   Genes: vdn:NCTC11831_01690 or ank:AnaeK_3948 or dsw:QR90_05065

12. Adenosylmethionine Decarboxylase, EC 4.1.1.50
   S-Adenosyl-L-methionine + H+ => S-Adenosylmethioninamine + CO2  (cytosol)
   Genes: vdn:NCTC11831_00425 or vat:B7L28_05010

13. Putrescine Aminopropyltransferase, EC 2.5.1.16
   Putrescine + S-Adenosylmethioninamine <=> Spermidine + H+ + 5-Methylthioadenosine  (cytosol)
   Genes: vdn:NCTC11831_01478

14. S-Adenosylmethioninamine:Spermidine 3-Aminopropyltransferase, EC 2.5.1.16, 2.5.1.22
   Spermine + H+ + 5-Methylthioadenosine <=> Spermidine + S-Adenosylmethioninamine  (cytosol)
   Genes: vdn:NCTC11831_01478

15. S-Adenosyl-L-methionine:L-homocysteine S-methyltransferase, EC 2.1.1.10
   S-Adenosyl-L-methionine + Homocysteine => S-Adenosyl-homocysteine + L-Methionine + H+  (cytosol)
   Genes: vdn:NCTC11831_00340

16. 2-keto-4-methylthiobutyrate transamination, EC 2.6.1.5, 2.6.1.57
   4-methylthio 2-oxobutyrate + L-Glutamate <=> 2-Oxoglutarate + L-Methionine  (cytosol)
   Genes: mdv:C5Q96_00430 or vdn:NCTC11831_00788

17. L-Cysteate:2-oxoglutarate aminotransferase, EC 2.6.1.1
   L-Cysteate + 2-Oxoglutarate <=> 3-Sulfopyruvate + L-Glutamate  (cytosol)
   Genes: vdn:NCTC11831_00056

18. 3-Sulfino-L-Alanine:2-Oxoglutarate Aminotransferase, EC 2.6.1.1
   3-Sulfinoalanine + 2-Oxoglutarate <=> 3-Sulfinopyruvate + L-Glutamate  (cytosol)
   Genes: vdn:NCTC11831_00056

19. CGT, EC 2.6.1.1, 2.6.1.3
   Mercaptopyruvate + L-Glutamate <=> 2-Oxoglutarate + L-Cysteine  (cytosol)
   Genes: vdn:NCTC11831_00056

20. L-Cysteine Hydrogen-Sulfide-Lyase (Deaminating; Pyruvate-Forming), EC 4.1.99.1, 4.4.1.1, 4.4.1.28
   H2O + L-Cysteine => NH3 + Pyruvate + H+ + H2S  (cytosol)
   Genes: mvu:Metvu_0638 or vdn:NCTC11831_00253 or vdn:NCTC11831_01883

21. Cysteine Synthase, EC 2.5.1.47, 2.5.1.65
   H2S + O-Acetyl-L-serine => Acetate + L-Cysteine  (cytosol)
   Genes: vdn:NCTC11831_01718 or vdn:NCTC11831_00137

22. O-Acetyl-L-Homoserine Succinate-Lyase (Adding Cysteine), EC 2.5.1.48
   L-Cysteine + O-Acetyl-L-homoserine => Acetate + H+ + Cystathionine  (cytosol)
   Genes: vdn:NCTC11831_00252

23. O-Acetyl-L-Homoserine:Hydrogen Sulfide S-(3-Amino-3-Carboxypropyl)Transferase, EC 2.5.1.49, 4.2.99.10
   H2S + O-Acetyl-L-homoserine => Acetate + Homocysteine  (cytosol)
   Genes: vdn:NCTC11831_00255 or bko:CKF48_03020

24. 5-Methyltetrahydropteroyltriglutamate---Homocysteine S-Methyltransferase, EC 2.1.1.14
   Homocysteine + 5-Methyltetrahydropteroyltri-L-glutamate => L-Methionine + Tetrahydropteroyltri-L-glutamate  (cytosol)
   Genes: vdn:NCTC11831_01315

25. (R)-2-hydroxyacid:NAD+ oxidoreductase, EC 1.1.1.272, 1.1.1.337
   (2R)-3-Sulfolactate + NAD <=> NADH + H+ + 3-Sulfopyruvate  (cytosol)
   Genes: rum:CK1_23260

26. Acetyl-CoA:L-homoserine O-acetyltransferase, EC 2.3.1.31
   Acetyl-CoA + L-Homoserine => O-Acetyl-L-homoserine + CoA  (cytosol)
   Genes: vdn:NCTC11831_00254

27. 3-Mercaptolactate:NAD+ oxidoreductase, EC 1.1.1.27
   3-Mercaptolactate + NAD <=> NADH + H+ + Mercaptopyruvate  (cytosol)
   Genes: vdn:NCTC11831_01442

28. Serine Acetyltransferase, EC 2.3.1.30
   Acetyl-CoA + L-Serine <=> CoA + O-Acetyl-L-serine  (cytosol)
   Genes: vdn:NCTC11831_00138 or twi:Thewi_2277

29. S-Methyl-5'-Thioadenosine:Phosphate S-Methyl-5-Thio-Alpha-D-Ribosyl-Transferase, EC 2.4.2.28
   methylthioribose-1-phosphate + Adenine => Phosphate + 5-Methylthioadenosine  (cytosol)
   Genes: vdn:NCTC11831_00998 or thep:DYI95_005460

30. 5-Methylthio-5-deoxy-D-ribose-1-phosphate ketol-isomerase, EC 5.3.1.23
   methylthioribose-1-phosphate <=> methylthioribulose-1-phosphate  (cytosol)
   Genes: vdn:NCTC11831_00999